AGORA2 Escherichia coli KTE12: Plant polysaccharide degradation
Organism: Escherichia coli KTE12
6 reactions and 6 genes.

- Apigenin 7-O-beta-D-glucoside + UDP-apiose <=> Apigenin 7-O-[beta-D-apiosyl-(1->2)-beta-D-glucoside] + H+ + UDP in the cytosol. UDP-apiose:apigenin 7-O-beta-D-glucoside 2-O-beta-D-apiofuranosyltransferase, encoded by WCQ_RS18075.
- L-arabinose + ATP <=> ADP + beta-L-Arabinose 1-phosphate in the cytosol. ATP:L-arabinose 1-phosphotransferase, encoded by WP_000144052.1 or WCQ_RS00340.
- H2O + Melibiose => D-Galactose + D-glucose in the cytosol. a-galactosidase (melibiose) (EC 3.2.1.22), encoded by WCQ_RS21480.
- H2O + Stachyose <=> D-Galactose + Raffinose in the cytosol. a-galactosidase (stachyose) (EC 3.2.1.22), encoded by WCQ_RS21480.
- H2O + Raffinose => D-Galactose + Sucrose in the cytosol. Raffinose galactohydrolase (EC 3.2.1.22), encoded by WCQ_RS21480.
- H2O + Sucrose => D-Fructose + D-glucose in the cytosol. sucrose hydrolyzing enzyme (EC 3.2.1.26), encoded by WCQ_RS16340 or WP_000649001.1.

Genes: WCQ_RS18075, WP_000144052.1, WCQ_RS00340, WCQ_RS21480, WCQ_RS16340, WP_000649001.1